Cardiolipin Biosynthesis CL(i-12:0/i-16:0/i-16:0/i-18:0) (SMP0052546, PW053454)

Organism: Homo sapiens
Category: Disease

Description:
Cardiolipin (CL) is an important component of the inner mitochondrial membrane where it constitutes about 20% of the total lipid composition. It is essential for the optimal function of numerous enzymes that are involved in mitochondrial energy metabolism. (Wikipedia) Cardiolipin biosynthesis occurs mainly in the mitochondria, but there also exists an alternative synthesis route for CDP-diacylglycerol that takes place in the endoplasmic reticulum. This second route may supplement this pathway. All membrane-localized enzymes are coloured dark green in the image. First, dihydroxyacetone phosphate (or glycerone phosphate) from glycolysis is used by the cytosolic enzyme glycerol-3-phosphate dehydrogenase [NAD(+)] to synthesize sn-glycerol 3-phosphate. Second, the mitochondrial outer membrane enzyme glycerol-3-phosphate acyltransferase esterifies an acyl-group to the sn-1 position of sn-glycerol 3-phosphate to form 1-acyl-sn-glycerol 3-phosphate (lysophosphatidic acid or LPA). Third, the enzyme 1-acyl-sn-glycerol-3-phosphate acyltransferase converts LPA into phosphatidic acid (PA or 1,2-diacyl-sn-glycerol 3-phosphate) by esterifying an acyl-group to the sn-2 position of the glycerol backbone. PA is then transferred to the inner mitochondrial membrane to continue cardiolipin synthesis. Fourth, magnesium-dependent phosphatidate cytidylyltransferase catalyzes the conversion of PA into CDP-diacylglycerol. Fifth, CDP-diacylglycerol--glycerol-3-phosphate 3-phosphatidyltransferase synthesizes phosphatidylglycerophosphate (PGP). Sixth, phosphatidylglycerophosphatase and protein-tyrosine phosphatase dephosphorylates PGP to form phosphatidylglycerol (PG). Last, cardiolipin synthase catalyzes the synthesis of cardiolipin by transferring a phosphatidyl group from a second CDP-diacylglycerol to PG. It requires a divalent metal cation cofactor. Newly synthesized cardiolipins undergo remodeling, a process carried out by the enzyme tafazzin. A mutated tafazzin gene disrupts this post-synthetic remodeling and causes Barth syndrome (BTHS), an X-linked human disease (PMID: 16973164). BTHS patients seem to lack acyl specificity and consequently, many potential cardiolipin species can exist (PMID: 16226238).

Proteins:
Phosphatidate cytidylyltransferase 2 (CDS2, O95674); Cardiolipin synthase (CRLS1, Q9UJA2); CDP-diacylglycerol--glycerol-3-phosphate 3-phosphatidyltransferase, mitochondrial (PGS1, Q32NB8); Glycerol-3-phosphate acyltransferase 1, mitochondrial (GPAM, Q9HCL2); Glycerol-3-phosphate dehydrogenase [NAD(+)], cytoplasmic (GPD1, P21695); Phosphatidylglycerophosphatase and protein-tyrosine phosphatase 1 (PTPMT1, Q8WUK0); 1-acyl-sn-glycerol-3-phosphate acyltransferase epsilon (AGPAT5, Q9NUQ2)

Metabolites:
CDP-DG(i-12:0/i-16:0); CDP-DG(i-16:0/i-18:0); CL(i-12:0/i-16:0/i-16:0/i-18:0); Coenzyme A; Cytidine monophosphate; Cytidine triphosphate; Dihydroxyacetone phosphate; Glycerol 3-phosphate; Hydrogen Ion; Isododecanoyl-CoA; Isohexadecanoyl-CoA; LPA(i-12:0/0:0); NAD; NADH; PA(i-12:0/i-16:0); PG(i-12:0/i-16:0); PGP(i-12:0/i-16:0); Phosphate; Pyrophosphate; Water

Reactions:
1. NADH + Dihydroxyacetone phosphate + Hydrogen Ion => NAD + Glycerol 3-phosphate; enzyme: Glycerol-3-phosphate dehydrogenase [NAD(+)], cytoplasmic (GPD1)
2. Isododecanoyl-CoA + Glycerol 3-phosphate => Coenzyme A + LPA(i-12:0/0:0); enzyme: Glycerol-3-phosphate acyltransferase 1, mitochondrial (GPAM)
3. LPA(i-12:0/0:0) + Isohexadecanoyl-CoA => Coenzyme A + PA(i-12:0/i-16:0); enzyme: 1-acyl-sn-glycerol-3-phosphate acyltransferase epsilon (AGPAT5)
4. Cytidine triphosphate + PA(i-12:0/i-16:0) => CDP-DG(i-12:0/i-16:0) + Pyrophosphate; enzyme: Phosphatidate cytidylyltransferase 2 (CDS2); EC 2.7.7.41
5. CDP-DG(i-12:0/i-16:0) + Glycerol 3-phosphate => Cytidine monophosphate + PGP(i-12:0/i-16:0); enzyme: CDP-diacylglycerol--glycerol-3-phosphate 3-phosphatidyltransferase, mitochondrial (PGS1); EC 2.7.8.5
6. Water + PGP(i-12:0/i-16:0) => PG(i-12:0/i-16:0) + Phosphate; enzyme: Phosphatidylglycerophosphatase and protein-tyrosine phosphatase 1 (PTPMT1)
7. PG(i-12:0/i-16:0) + CDP-DG(i-16:0/i-18:0) => Cytidine monophosphate + CL(i-12:0/i-16:0/i-16:0/i-18:0); enzyme: Cardiolipin synthase (CRLS1)

Linked pathways:
Glycolysis via Dihydroxyacetone phosphate

References:
PMID 16678169, PMID 21173190, PMID 22409430, PMID 18238778, PMID 16460752, PMID 24549054, PMID 7772607, PMID 14702039, PMID 17974005